Inositol phosphate metabolism - Campylobacter coli FB1
KEGG pathway ccof00562
Organism: Campylobacter coli FB1 (Prokaryotes > Bacteria > Campylobacterota > Campylobacter)
Genes are placed on KEGG's reference pathway by orthology. The organism may not use every step.
Class: Metabolism > Carbohydrate metabolism

## Reactions
- 1D-myo-Inositol 3-phosphate => myo-Inositol. 1D-myo-Inositol 3-phosphate + H2O <=> myo-Inositol + Orthophosphate (R01187, EC 3.1.3.25). Catalysed by myo-inositol-1(or 4)-monophosphatase: VC76_08095.
- Inositol 1-phosphate => myo-Inositol. Inositol 1-phosphate + H2O <=> myo-Inositol + Orthophosphate (R01185, EC 3.1.3.25). Catalysed by myo-inositol-1(or 4)-monophosphatase: VC76_08095.
- Glycerone phosphate => D-Glyceraldehyde 3-phosphate. D-Glyceraldehyde 3-phosphate <=> Glycerone phosphate (R01015, EC 5.3.1.1). Catalysed by triosephosphate isomerase (TIM): tpiA (VC76_07010).
- myo-Inositol 4-phosphate => myo-Inositol. myo-Inositol 4-phosphate + H2O <=> myo-Inositol + Orthophosphate (R01186, EC 3.1.3.25). Catalysed by myo-inositol-1(or 4)-monophosphatase: VC76_08095.
